# Lipoic acid metabolism - Sphingobacterium sp. ML3W
KEGG pathway sht00785
Organism: Sphingobacterium sp. ML3W (Prokaryotes > Bacteria > Bacteroidota > Sphingobacterium)
Derived from the reference map by orthology, which does not show that the pathway is active here.
Class: Metabolism > Metabolism of cofactors and vitamins

[Pyruvate oxidation, pyruvate => acetyl-CoA (module M00307, complete in this genome)]
1. Pyruvate + Thiamin diphosphate => 2-(alpha-Hydroxyethyl)thiamine diphosphate. Pyruvate + Thiamin diphosphate <=> 2-(alpha-Hydroxyethyl)thiamine diphosphate + CO2 (R00014, EC 1.2.4.1). Catalysed by pyruvate dehydrogenase E1 component subunit alpha: KO02_02290; pyruvate dehydrogenase E1 component subunit beta: KO02_00765.
2. 2-(alpha-Hydroxyethyl)thiamine diphosphate + Enzyme N6-(lipoyl)lysine <=> [Dihydrolipoyllysine-residue acetyltransferase] S-acetyldihydrolipoyllysine + Thiamin diphosphate (R03270, EC 1.2.4.1). Catalysed by pyruvate dehydrogenase E1 component subunit alpha: KO02_02290; pyruvate dehydrogenase E1 component subunit beta: KO02_00765.
3. [Dihydrolipoyllysine-residue acetyltransferase] S-acetyldihydrolipoyllysine => Acetyl-CoA + Enzyme N6-(dihydrolipoyl)lysine. Acetyl-CoA + Enzyme N6-(dihydrolipoyl)lysine <=> CoA + [Dihydrolipoyllysine-residue acetyltransferase] S-acetyldihydrolipoyllysine (R02569, EC 2.3.1.12). Catalysed by pyruvate dehydrogenase E2 component (dihydrolipoyllysine-residue acetyltransferase): KO02_02295.
- Alternative to steps 1-3: Pyruvate => Acetyl-CoA. Pyruvate + CoA + NAD+ <=> Acetyl-CoA + CO2 + NADH + H+ (R00209, EC 1.2.1.104). Catalysed by pyruvate dehydrogenase E1 component subunit alpha: KO02_02290; pyruvate dehydrogenase E1 component subunit beta: KO02_00765; dihydrolipoyl dehydrogenase: KO02_03670, KO02_03685; pyruvate dehydrogenase E2 component (dihydrolipoyllysine-residue acetyltransferase): KO02_02295.
4. Enzyme N6-(dihydrolipoyl)lysine <=> Enzyme N6-(lipoyl)lysine. Enzyme N6-(dihydrolipoyl)lysine + NAD+ <=> Enzyme N6-(lipoyl)lysine + NADH + H+ (R07618, EC 1.8.1.4). Catalysed by dihydrolipoyl dehydrogenase: KO02_03670, KO02_03685.

[Lipoic acid biosynthesis, plants and bacteria, octanoyl-ACP => dihydrolipoyl-E2/H (module M00881, complete in this genome)]
1. Octanoyl-[acp] => [Lipoyl-carrier protein E2]-N6-octanoyl-L-lysine. Octanoyl-[acp] + Lipoyl-carrier protein E2 <=> [Lipoyl-carrier protein E2]-N6-octanoyl-L-lysine + Acyl-carrier protein (R12427, EC 2.3.1.181). Catalysed by lipoyl(octanoyl) transferase: KO02_21060.
2. [Lipoyl-carrier protein E2]-N6-octanoyl-L-lysine => Enzyme N6-(dihydrolipoyl)lysine. [Lipoyl-carrier protein E2]-N6-octanoyl-L-lysine + [Fe-S] cluster scaffold protein carrying a [4Fe-4S]2+ cluster + 2 S-Adenosyl-L-methionine + 2 Reduced [2Fe-2S] ferredoxin + 8 H+ <=> Enzyme N6-(dihydrolipoyl)lysine + [Fe-S] cluster scaffold protein + 2 Hydrogen sulfide + 4 Fe2+ + 2 L-Methionine + 2 5'-Deoxyadenosine + 2 Oxidized [2Fe-2S] ferredoxin (R12423, EC 2.8.1.8). Catalysed by lipoyl synthase: KO02_02920.
3. From the substrate of step 1: Octanoyl-[acp] => [Glycine cleavage system H]-N6-octanoyl-L-lysine. Octanoyl-[acp] + Glycine cleavage system H <=> [Glycine cleavage system H]-N6-octanoyl-L-lysine + Acyl-carrier protein (R12428, EC 2.3.1.181). Catalysed by lipoyl(octanoyl) transferase: KO02_21060.
4. [Glycine cleavage system H]-N6-octanoyl-L-lysine => Dihydrolipoylprotein. [Glycine cleavage system H]-N6-octanoyl-L-lysine + [Fe-S] cluster scaffold protein carrying a [4Fe-4S]2+ cluster + 2 S-Adenosyl-L-methionine + 2 Reduced [2Fe-2S] ferredoxin + 8 H+ <=> Dihydrolipoylprotein + [Fe-S] cluster scaffold protein + 2 Hydrogen sulfide + 4 Fe2+ + 2 L-Methionine + 2 5'-Deoxyadenosine + 2 Oxidized [2Fe-2S] ferredoxin (R12424, EC 2.8.1.8). Catalysed by lipoyl synthase: KO02_02920.

[Glycine cleavage system (module M00621, complete in this genome)]
1. Glycine + Lipoylprotein <=> [Protein]-S8-aminomethyldihydrolipoyllysine + CO2 (R03425, EC 1.4.4.2). Catalysed by glycine cleavage system P protein (glycine dehydrogenase): KO02_01110.
2. [Protein]-S8-aminomethyldihydrolipoyllysine + Tetrahydrofolate <=> Dihydrolipoylprotein + 5,10-Methylenetetrahydrofolate + Ammonia (R04125, EC 2.1.2.10). Catalysed by glycine cleavage system T protein (aminomethyltransferase): KO02_01025.
3. Dihydrolipoylprotein <=> Lipoylprotein. Dihydrolipoylprotein + NAD+ <=> Lipoylprotein + NADH + H+ (R03815, EC 1.8.1.4). Catalysed by dihydrolipoyl dehydrogenase: KO02_03670, KO02_03685.
4. From the substrate of step 2: Glycine + Tetrahydrofolate => Ammonia + 5,10-Methylenetetrahydrofolate. Glycine + Tetrahydrofolate + NAD+ <=> 5,10-Methylenetetrahydrofolate + Ammonia + CO2 + NADH + H+ (R01221, EC 1.4.1.27). Catalysed by glycine cleavage system P protein (glycine dehydrogenase): KO02_01110; dihydrolipoyl dehydrogenase: KO02_03670, KO02_03685; glycine cleavage system T protein (aminomethyltransferase): KO02_01025; glycine cleavage system H protein: KO02_00775, KO02_14925.

[Further reactions]
- 2-Oxoglutarate + Thiamin diphosphate => 3-Carboxy-1-hydroxypropyl-ThPP. 2-Oxoglutarate + Thiamin diphosphate <=> 3-Carboxy-1-hydroxypropyl-ThPP + CO2 (R00621, EC 1.2.4.2). Catalysed by 2-oxoglutarate dehydrogenase E1 component: KO02_05935.
- 3-Carboxy-1-hydroxypropyl-ThPP + Enzyme N6-(lipoyl)lysine <=> [Dihydrolipoyllysine-residue succinyltransferase] S-succinyldihydrolipoyllysine + Thiamin diphosphate (R03316, EC 1.2.4.2). Catalysed by 2-oxoglutarate dehydrogenase E1 component: KO02_05935.
- [Dihydrolipoyllysine-residue succinyltransferase] S-glutaryldihydrolipoyllysine => Enzyme N6-(dihydrolipoyl)lysine + Glutaryl-CoA. Glutaryl-CoA + Enzyme N6-(dihydrolipoyl)lysine <=> CoA + [Dihydrolipoyllysine-residue succinyltransferase] S-glutaryldihydrolipoyllysine (R02571, EC 2.3.1.61). Catalysed by 2-oxoglutarate dehydrogenase E2 component (dihydrolipoamide succinyltransferase): KO02_04410, KO02_05930.
- [Dihydrolipoyllysine-residue succinyltransferase] S-succinyldihydrolipoyllysine => Succinyl-CoA + Enzyme N6-(dihydrolipoyl)lysine. Succinyl-CoA + Enzyme N6-(dihydrolipoyl)lysine <=> CoA + [Dihydrolipoyllysine-residue succinyltransferase] S-succinyldihydrolipoyllysine (R02570, EC 2.3.1.61). Catalysed by 2-oxoglutarate dehydrogenase E2 component (dihydrolipoamide succinyltransferase): KO02_04410, KO02_05930.
- (R)-Lipoate => Lipoyl-AMP. ATP + (R)-Lipoate <=> Diphosphate + Lipoyl-AMP (R07770, EC 6.3.1.20). Catalysed by lipoate---protein ligase: KO02_16820.
- Octanoic acid => [Lipoyl-carrier protein E2]-N6-octanoyl-L-lysine. ATP + Octanoic acid + Lipoyl-carrier protein E2 <=> [Lipoyl-carrier protein E2]-N6-octanoyl-L-lysine + AMP + Diphosphate (R12429, EC 6.3.1.20). Catalysed by lipoate---protein ligase: KO02_16820.
- (R)-Lipoate => Lipoylprotein. ATP + (R)-Lipoate + Glycine cleavage system H <=> Lipoylprotein + AMP + Diphosphate (R12433, EC 6.3.1.20). Catalysed by lipoate---protein ligase: KO02_16820.
- Dihydrolipoate => Dihydrolipoyl-AMP. ATP + Dihydrolipoate <=> Dihydrolipoyl-AMP + Diphosphate (R12434). Catalysed by lipoate---protein ligase: KO02_16820.
- (R)-Lipoate => Enzyme N6-(lipoyl)lysine. ATP + (R)-Lipoate + Lipoyl-carrier protein E2 <=> Enzyme N6-(lipoyl)lysine + AMP + Diphosphate (R12449, EC 6.3.1.20). Catalysed by lipoate---protein ligase: KO02_16820.

[Modules complete in this genome]
- Glycine cleavage system (M00621)
- Pyruvate oxidation, pyruvate => acetyl-CoA (M00307)
- Lipoic acid biosynthesis, plants and bacteria, octanoyl-ACP => dihydrolipoyl-E2/H (M00881)
